EMBL GEMs Roseburia intestinalis L1 82: Anaplerotic Reactions
Organism: Roseburia intestinalis L1 82
5 reactions and 5 genes.
The model file names no subsystems; reactions are grouped by the subsystem or pathway that their identifiers have in BiGG, VMH, KEGG or MetaCyc, so a group may be only a fragment of its pathway.

reaction | equation | compartment | EC | gene rule | PMID
ME1: Malic enzyme (NAD) | L-Malate + NAD+ -> CO2 + NADH + Pyruvate | cytosol | 1.1.1.39 | WP_044998978.1 | -
ME2: Malic enzyme (NADP) | L-Malate + NADP+ -> CO2 + NADPH + Pyruvate | cytosol | 1.1.1.40 | WP_044998978.1 | -
PPA: Inorganic diphosphatase | H2O + Diphosphate -> H+ + 2 Phosphate | cytosol | 3.6.1.1 | WP_006855408.1 or WP_006857948.1 or WP_006858918.1 | -
PPA2: Inorganic triphosphatase | H2O + Inorganic triphosphate -> H+ + Phosphate + Diphosphate | cytosol | 3.6.1.25 | WP_006855408.1 or WP_006858918.1 | -
PPCK: Phosphoenolpyruvate carboxykinase | ATP + Oxaloacetate -> ADP + CO2 + Phosphoenolpyruvate | cytosol | 4.1.1.49 | WP_006858020.1 | -

Genes: WP_044998978.1, WP_006855408.1, WP_006857948.1, WP_006858918.1, WP_006858020.1